AGORA2 Salmonella enterica subsp enterica serovar Enteritidis str SE8a: Peptide metabolism
Organism: Salmonella enterica subsp enterica serovar Enteritidis str SE8a
18 reactions and 9 genes.

- L-alanyl-L-aspartate + H2O <-> L-alanine + L-aspartate in the cytosol. Hydrolysis of L-alanyl-L-aspartate (EC 3.4.11.23), encoded by (SEE8A_RS35545 or WP_001018214.1) or SEE8A_RS24850 or SEE8A_RS28395 or SEE8A_RS27575 or SEE8A_RS46105 or (SEE8A_RS26590 or WP_000133534.1) or (SEE8A_RS46105 or SEE8A_RS44080). MetaNetX MNXR63966.
- L-alanyl-L-glutamine + H2O <-> L-alanine + L-glutamine in the cytosol. Hydrolysis of L-alanyl-L-glutamine (EC 3.4.11.23), encoded by (WP_001018214.1 or SEE8A_RS35545) or SEE8A_RS24850 or SEE8A_RS28395 or SEE8A_RS27575 or SEE8A_RS46105 or (WP_000133534.1 or SEE8A_RS26590) or (SEE8A_RS46105 or SEE8A_RS44080). MetaNetX MNXR63967.
- L-alanyl-L-glutamate + H2O <-> L-alanine + L-glutamate in the cytosol. Hydrolysis of L-alanyl-L-glutamate (EC 3.4.11.23), encoded by (WP_001018214.1 or SEE8A_RS35545) or SEE8A_RS24850 or SEE8A_RS28395 or SEE8A_RS27575 or SEE8A_RS46105 or (WP_000133534.1 or SEE8A_RS26590) or (SEE8A_RS46105 or SEE8A_RS44080). MetaNetX MNXR46338.
- L-alanylglycine + H2O <-> L-alanine + Glycine in the cytosol. Hydrolysis of L-alanylglycine (EC 3.4.11.23), encoded by (WP_001018214.1 or SEE8A_RS35545) or SEE8A_RS24850 or SEE8A_RS28395 or SEE8A_RS27575 or SEE8A_RS46105 or (SEE8A_RS26590 or WP_000133534.1) or (SEE8A_RS46105 or SEE8A_RS44080). MetaNetX MNXR63968.
- L-alanyl-L-histidine + H2O <-> L-alanine + L-histidine in the cytosol. Hydrolysis of L-alanyl-L-histidine (EC 3.4.11.23), encoded by (SEE8A_RS35545 or WP_001018214.1) or SEE8A_RS24850 or SEE8A_RS28395 or SEE8A_RS27575 or SEE8A_RS46105 or (WP_000133534.1 or SEE8A_RS26590) or (SEE8A_RS44080 or SEE8A_RS46105). MetaNetX MNXR63969.
- L-alanyl-L-leucine + H2O <-> L-alanine + L-leucine in the cytosol. Hydrolysis of L-alanyl-L-leucine (EC 3.4.11.23), encoded by (SEE8A_RS35545 or WP_001018214.1) or SEE8A_RS24850 or SEE8A_RS28395 or SEE8A_RS27575 or SEE8A_RS46105 or (WP_000133534.1 or SEE8A_RS26590) or (SEE8A_RS46105 or SEE8A_RS44080). MetaNetX MNXR14387.
- L-alanyl-L-threonine + H2O <-> L-alanine + L-threonine in the cytosol. Hydrolysis of L-alanyl-L-threonine (EC 3.4.11.23), encoded by (WP_001018214.1 or SEE8A_RS35545) or SEE8A_RS24850 or SEE8A_RS28395 or SEE8A_RS27575 or SEE8A_RS46105 or (WP_000133534.1 or SEE8A_RS26590) or (SEE8A_RS44080 or SEE8A_RS46105). MetaNetX MNXR80879.
- H2O + L-methionyl-L-alanine <-> L-alanine + L-methionine in the cytosol. Hydrolysis of L-methionyl-L-alanine (EC 3.4.11.23), encoded by (WP_001018214.1 or SEE8A_RS35545) or SEE8A_RS24850 or SEE8A_RS28395 or SEE8A_RS27575 or SEE8A_RS46105 or (SEE8A_RS26590 or WP_000133534.1) or (SEE8A_RS44080 or SEE8A_RS46105). MetaNetX MNXR80876.
- Glycyl-L-methionine + H2O <-> Glycine + L-methionine in the cytosol. Hydrolysis of Glycyl-L-methionine (EC 3.4.11.23), encoded by (WP_001018214.1 or SEE8A_RS35545) or SEE8A_RS24850 or SEE8A_RS28395 or SEE8A_RS27575 or SEE8A_RS46105 or (SEE8A_RS26590 or WP_000133534.1) or (SEE8A_RS44080 or SEE8A_RS46105). MetaNetX MNXR63965.
- Glycyl-L-asparagine + H2O <-> L-asparagine + Glycine in the cytosol. Hydrolysis of Glycyl-L-asparagine (EC 3.4.11.23), encoded by (SEE8A_RS35545 or WP_001018214.1) or SEE8A_RS24850 or SEE8A_RS28395 or SEE8A_RS27575 or SEE8A_RS46105 or (SEE8A_RS26590 or WP_000133534.1) or (SEE8A_RS44080 or SEE8A_RS46105). MetaNetX MNXR63971.
- Glycyl-L-aspartate + H2O <-> L-aspartate + Glycine in the cytosol. Hydrolysis of Glycyl-L-aspartate (EC 3.4.11.23), encoded by (WP_001018214.1 or SEE8A_RS35545) or SEE8A_RS24850 or SEE8A_RS28395 or SEE8A_RS27575 or SEE8A_RS46105 or (SEE8A_RS26590 or WP_000133534.1) or (SEE8A_RS46105 or SEE8A_RS44080). MetaNetX MNXR63975.
- Glycyl-L-glutamine + H2O <-> L-glutamine + Glycine in the cytosol. Hydrolysis of Glycyl-L-glutamine (EC 3.4.11.23), encoded by (WP_001018214.1 or SEE8A_RS35545) or SEE8A_RS24850 or SEE8A_RS28395 or SEE8A_RS27575 or SEE8A_RS46105 or (WP_000133534.1 or SEE8A_RS26590) or (SEE8A_RS46105 or SEE8A_RS44080). MetaNetX MNXR63972.
- Glycyl-L-glutamate + H2O <-> L-glutamate + Glycine in the cytosol. Hydrolysis of Glycyl-L-glutamate (EC 3.4.11.23), encoded by (WP_001018214.1 or SEE8A_RS35545) or SEE8A_RS24850 or SEE8A_RS28395 or SEE8A_RS27575 or SEE8A_RS46105 or (WP_000133534.1 or SEE8A_RS26590) or (SEE8A_RS44080 or SEE8A_RS46105). MetaNetX MNXR63973.
- Glycylleucine + H2O <-> Glycine + L-leucine in the cytosol. Hydrolysis of Glycylleucine (EC 3.4.11.2), encoded by (SEE8A_RS35545 or WP_001018214.1) or SEE8A_RS24850 or SEE8A_RS28395 or SEE8A_RS27575 or SEE8A_RS46105 or (SEE8A_RS26590 or WP_000133534.1) or (SEE8A_RS44080 or SEE8A_RS46105). MetaNetX MNXR100349.
- Glycylphenylalanine + H2O <-> Glycine + L-phenylalanine in the cytosol. Hydrolysis of Glycylphenylalanine (EC 3.4.11.2), encoded by (SEE8A_RS35545 or WP_001018214.1) or SEE8A_RS24850 or SEE8A_RS28395 or SEE8A_RS27575 or SEE8A_RS46105 or (WP_000133534.1 or SEE8A_RS26590) or (SEE8A_RS44080 or SEE8A_RS46105). MetaNetX MNXR100357.
- Glycylproline + H2O <-> Glycine + L-proline in the cytosol. Hydrolysis of Prolylglycine (EC 3.4.13.18), encoded by (SEE8A_RS35545 or WP_001018214.1) or SEE8A_RS24850 or SEE8A_RS28395 or SEE8A_RS27575 or SEE8A_RS46105 or (WP_000133534.1 or SEE8A_RS26590) or (SEE8A_RS44080 or SEE8A_RS46105). MetaNetX MNXR100360.
- Glycyl-L-tyrosine + H2O <-> Glycine + L-tyrosine in the cytosol. Hydrolysis of Glycyl-L-tyrosine (EC 3.4.11.23), encoded by (SEE8A_RS35545 or WP_001018214.1) or SEE8A_RS24850 or SEE8A_RS28395 or SEE8A_RS27575 or SEE8A_RS46105 or (WP_000133534.1 or SEE8A_RS26590) or (SEE8A_RS44080 or SEE8A_RS46105). MetaNetX MNXR29607.
- Gly-Cys + H2O -> L-cysteine + Glycine in the cytosol. Gly-Cys aminopeptidase, encoded by (WP_001018214.1 or SEE8A_RS35545) or SEE8A_RS24850 or SEE8A_RS28395 or SEE8A_RS27575 or SEE8A_RS46105 or (WP_000133534.1 or SEE8A_RS26590) or (SEE8A_RS44080 or SEE8A_RS46105). MetaNetX MNXR29604.

Genes: SEE8A_RS35545, WP_001018214.1, SEE8A_RS24850, SEE8A_RS28395, SEE8A_RS27575, SEE8A_RS46105, SEE8A_RS26590, WP_000133534.1, SEE8A_RS44080